One subsystem of GCF_964065435.1_Pediococcus_parvulus_CIRM-BIA2501_protein_gapfilled_noO2_appliedMedium (Shinzen31/models_gapfilled), a genome-scale metabolic model of an organism or community that the file does not name: 10 reactions and 4 genes.
The model file names no subsystems; reactions are grouped by the subsystem or pathway that their identifiers have in BiGG, VMH, KEGG or MetaCyc, so a group may be only a fragment of its pathway.

1. Phosphatidylglycerol cholinephosphohydrolase
   Phosphatidylglycerol + H2O ⇌ Glycerol-3-phosphate + 1,2-Diacyl-sn-glycerol + H+  (cytosol)

2. sn-Glycerol-3-phosphate:NADP+ 2-oxidoreductase, EC 1.1.1.94
   NADP + Glycerol-3-phosphate ⇌ NADPH + H+ + Glycerone-phosphate  (cytosol)
   Genes: WP_260266940.1

3. sn-Glycerol-3-phosphate:NAD+ 2-oxidoreductase, EC 1.1.1.8, 1.1.1.94
   NAD + Glycerol-3-phosphate ⇌ NADH + H+ + Glycerone-phosphate  (cytosol)
   Genes: WP_260266940.1

4. CTP:sn-glycerol-3-phosphate cytidylyltransferase, EC 2.7.7.39
   CTP + Glycerol-3-phosphate → PPi + CDPglycerol  (cytosol)
   Genes: WP_057784569.1

5. CTP:1,2-diacyl-sn-glycerol 3-phosphotransferase, EC 2.7.1.174
   CTP + 1,2-Diacyl-sn-glycerol ⇌ H+ + CDP + 1,2-diacyl-sn-glycerol 3-phosphate  (cytosol)
   Rhea 25951; MetaNetX MNXR113341

6. Phosphatidylethanolamine 2-acylhydrolase, EC 3.1.1.4
   H2O + Phosphatidylethanolamine ⇌ Carboxylic acid + H+ + L-2-Lysophosphatidylethanolamine  (cytosol)
   MetaNetX MNXR107290

7. phosphatidylethanolamine 2-acylhydrolase
   H2O + Phosphatidylethanolamine ⇌ H+ + L-2-Lysophosphatidylethanolamine + Fatty acid  (cytosol)

8. sn-Glycero-3-phosphoethanolamine glycerophosphohydrolase, EC 3.1.4.2, 3.1.4.46
   Glycerophosphoethanolamine + H2O → Aminoethanol + H+ + Glycerol-3-phosphate  (cytosol)
   Genes: WP_057783451.1 or WP_367364970.1

9. 2,3-bis-(O-phytanyl)-sn-glycerol 1-phosphate:acceptor oxidoreductase, EC 1.3.99.34
   A + (2S)-2,3-bis{[(3R,7R,11R)-3,7,11,15-tetramethylhexadecyl]oxy}propyl phosphate ⇌ 2,3-Bis-O-(geranylgeranyl)glycerol 1-phosphate + AH2  (cytosol)
   Rhea 36162; MetaNetX MNXR139786

10. sn-Glycero-3-phosphocholine glycerophosphohydrolase, EC 3.1.4.2, 3.1.4.46
   Glycerophosphocholine + H2O → H+ + Glycerol-3-phosphate + Choline  (cytosol)
   Genes: WP_057783451.1 or WP_367364970.1

Genes: WP_260266940.1, WP_057784569.1, WP_057783451.1, WP_367364970.1

Subsystem: Glycerophospholipid metabolism